AGORA2 Streptococcus agalactiae FSL S3 137, a genome-scale metabolic model of Streptococcus agalactiae FSL S3 137: subsystems with one or two reactions

Benzoate degradation
1. 4-oxalocrotonate tautomerase (2HMCOXT), EC 5.3.2.6
   2-Hydroxymuconate ⇌ 4-Oxalocrotonate  (cytosol)
   Genes: SAG0043_RS120090
2. 4-carboxymuconolactone decarboxylase (CMLDC), EC 4.1.1.44
   2-Carboxy-2,5-dihydro-5-oxofuran-2-acetate + H+ → 5-Oxo-4,5-dihydrofuran-2-acetate + CO2  (cytosol)
   Genes: SAG0043_RS120625 or QOR44_RS02390 [WP_000660666.1]

Zeatin biosynthesis
1. 2-Isopentenyl-diphosphate:ATP delta2-isopentenyltransferase (2IPDPIPT)
   ATP + Dimethylallyl diphosphate + H+ ⇌ Isopentenyladenosine-5-triphosphate + Diphosphate  (cytosol)
   Genes: SAG0043_RS120265 or folP [WP_000690157.1]
2. 2-Isopentenyl-diphosphate:ADP delta2-isopentenyltransferase (IPDPIPT)
   ADP + Dimethylallyl diphosphate + H+ ⇌ Isopnetenyladenosine-5-diphosphate + Diphosphate  (cytosol)
   Genes: SAG0043_RS120265 or folP [WP_000690157.1]

Toluene degradation
1. (3S)-3-Hydroxyacyl-CoA:NAD+ oxidoreductase (3HACOAOR)
   (Hydroxymethylphenyl)succinyl-CoA + NAD+ ⇌ Benzoylsuccinyl-CoA + H+ + NADH  (cytosol)
   Genes: SAG0043_RS113685
2. 4-Carboxymethyl-4-methylbut-2-en-1,4-olide methylmutase (CMMBMM)
   4-Methylmuconolactone ⇌ 3-Methylmuconolactone  (cytosol)
   Genes: WP_001182531.1

Carbon fixation pathways in prokaryotes
1. 3-Hydroxypropionyl-CoA hydro-lyase (3HPCOAHL)
   3-hydroxypropanoyl-CoA(4-) ⇌ H2O + acryloyl-CoA(4-)  (cytosol)
   Genes: WP_000667365.1

N-glycan degradation
1. CMP-N-acetylneuraminate:alpha-N-acetylneuraminyl-2,3-beta-D-galactoside alpha-2,8-N-acetylneuraminyltransferase (ANANBGANANT)
   CMP-N-acetyl-beta-neuraminate(2-) + alpha-N-acetylneuraminosyl-(2->3)-beta-D-galactosyl-(1->4)-beta-D-glucosylceramide(1-) ⇌ CMP + GD3 + H+  (cytosol)
   Genes: SAG0043_RS112515
2. CMP-N-acetylneuraminate:alpha-N-acetylneuraminyl-2,3-beta-D-galactoside alpha-2,8-N-acetylneuraminyltransferase (ANANGAANT)
   alpha-N-Acetylneuraminyl-2,3-beta-D-galactosyl-R + CMP-N-acetyl-beta-neuraminate(2-) ⇌ alpha-N-Acetylneuraminyl-2,8-alpha-N-acetylneuraminyl-2,3-beta-D- galactosyl-R + CMP + H+  (cytosol)
   Genes: SAG0043_RS112515

Ascorbate and aldarate metabolism
1. L-ascorbate 6-phosphate lactonase (ASCBPL), EC 3.1.1.-
   L-ascorbate-6-phosphate + H2O → 3-keto-L-gulonate-6-phosphate + H+  (cytosol)
   Genes: SAG0043_RS114350
2. galactarate dehydratase (GALCTD), EC 4.2.1.42
   D-Galactarate → 5-Dehydro-4-deoxy-D-glucarate + H2O  (cytosol)
   Genes: WP_000134281.1 or SAG0043_RS118930 or SAG0043_RS110975

Biotin metabolism
1. biotin-carboxyl-carrier-protein:carbon-dioxide ligase (ADP-forming) (BTNCLi)
   Holocarboxylase (biotin covalent bound to Lys residue of apoC) + ATP + Bicarbonate → ADP + Carboxybiotin-carboxyl-carrier protein + H+ + phosphate  (cytosol)
   Genes: (unknown gene and SAG0043_RS116665 and SAG0043_RS118285 and SAG0043_RS118295) or WP_001084008.1
2. Biotin synthase (BTS4), EC 2.8.1.6
   S-Adenosyl-L-methionine + Dethiobiotin + Sulfur → Biotin + 5-Deoxyadenosine + H+ + L-methionine  (cytosol)
   Genes: 1154801.3.1686.peg

Atrazine degradation
1. biuret amidohydrolase (BUAMDH)
   Biuret + H2O ⇌ Allophanate + Ammonium  (cytosol)
   Genes: def [WP_001272875.1] or SAG0043_RS114565 or WP_000594935.1 or SAG0043_RS119345
2. Biuret amidohydrolase (BURTADH)
   Biuret + H2O + H+ ⇌ CO2 + Ammonium + Urea  (cytosol)
   Genes: def [WP_001272875.1] or SAG0043_RS114565 or WP_000594935.1 or SAG0043_RS119345

C5-branched dibasic acid metabolism
1. (3S)-citryl-CoA oxaloacetate-lyase (acetyl-CoA-forming) (CCOAOAAL)
   (3S)-Citryl-CoA ⇌ Acetyl-CoA + H+ + Oxaloacetate  (cytosol)
   Genes: SAG0043_RS111515 or WP_000134312.1
2. methyloxaloacetate carboxy-lyase (2-oxobutanoate-forming) (MOACL)
   2-Oxobutanoate + CO2 ⇌ H+ + Methyloxaloacetate  (cytosol)
   Genes: SAG0043_RS119390 or WP_000348826.1

Steroid metabolism
1. 3alpha,7alpha,24-trihydroxy-5beta-cholestanoyl-CoA oxidoreductase (NAD) (CE5166OR)
   25(S)-trihydroxycoprostanoyl-CoA + NAD+ ⇌ 3a,7a-Dihydroxy-5b-24-oxocholestanoyl-CoA + H+ + NADH  (cytosol)
   Genes: SAG0043_RS113685

tRNA Charging
1. glutamyl-tRNA reductase (GLUTRR), EC 1.2.1.70
   L-Glutamyl-tRNA(Glu) + H+ + NADPH → L-Glutamate 1-semialdehyde + NADP+ + tRNA (Glu)  (cytosol)
2. Glutamyl-tRNA synthetase (GLUTRS), EC 6.1.1.17
   ATP + L-glutamate + tRNA (Glu) → AMP + L-Glutamyl-tRNA(Glu) + Diphosphate  (cytosol)
   Genes: SAG0043_RS115170

Sphingolipid metabolism
1. Sphingomyelin Phosphodiesterase (HMR_0795), EC 3.1.4.12
   H2O + sphingomyelin betaine → choline phosphate(1-) + N-acylsphingosine + H+  (cytosol)
   Genes: WP_000033928.1 or SAG0043_RS114750

Bile acid synthesis
1. Propanoyl Coenzyme A C-Acyltransferase cytosolic (HMR_1710c)
   3a,7a-Dihydroxy-5b-24-oxocholestanoyl-CoA + CoA → chenodeoxycholoyl coenzyme a + Propanoyl-CoA  (cytosol)
   Genes: WP_000136503.1
2. Alcohol Dehydrogenase Bile Acid Biosynthesis (r0739)
   NAD+ + 5beta-cholestane-3alpha,7alpha,26-triol ⇌ H+ + NADH + 3alpha,7alpha-dihydroxy-5beta-cholestan-26-al  (cytosol)
   Genes: SAG0043_RS118520 or SAG0043_RS118525 or QOR44_RS07990 [WP_001200719.1]

Biosynthesis of siderophore group nonribosomal peptides
1. isochorismatase (ICHORT), EC 3.3.2.1
   H2O + Isochorismate → 2,3-Dihydro-2,3-dihydroxybenzoate + Pyruvate  (cytosol)
   Genes: WP_000128173.1 or SAG0043_RS113620 or WP_000158740.1

Lipopolysaccharide biosynthesis
1. 3-deoxy-manno-octulosonate cytidylyltransferase (KDOCT2), EC 2.7.7.38
   CTP + 3-Deoxy-D-manno-2-octulosonate → CMP-3-deoxy-D-manno-octulosonate + Diphosphate  (cytosol)
   Genes: WP_000664683.1 or SAG0043_RS114615
2. dTDP-4-dehydrorhamnose reductase, reversible (TDPDRRr), EC 1.1.1.133
   dTDP-4-dehydro-6-deoxy-L-mannose(2-) + H+ + NADPH ⇌ dTDP-L-rhamnose + NADP+  (cytosol)
   Genes: SAG0043_RS118890 or SAG0043_RS118890

Histone phosphorylation
1. [Protein]-L-serine epimerase (LSERE)
   Protein serine ⇌ [Protein]-D-serine  (cytosol)
   Genes: SAG0043_RS113345 or WP_000378349.1
2. ATP:protein-L-histidine N(pi)-phosphotransferase (PHPT)
   ATP + Protein histidine → ADP + H+ + Protein N-pros-phosphohistidine  (cytosol)
   Genes: WP_000047534.1 or SAG0043_RS117640

Limonene and pinene degradation
1. cis-2-Methyl-5-isopropylhexa-2,5-dienal dehydrogenase (MIPHDDH)
   cis-2-Methyl-5-isopropylhexa-2,5-dienal + H2O + NAD+ ⇌ cis-2-Methyl-5-isopropylhexa-2,5-dienoic acid + 2 H+ + NADH  (cytosol)
   Genes: WP_000542450.1 or SAG0043_RS119970
2. trans-2-Methyl-5-isopropylhexa-2,5-dienal dehydrogenase (TMIPHDH)
   H2O + NAD+ + trans-2-Methyl-5-isopropylhexa-2,5-dienal ⇌ 2 H+ + NADH + trans-2-Methyl-5-isopropylhexa-2,5-dienoic acid  (cytosol)
   Genes: SAG0043_RS119970 or WP_000542450.1

Primary amine metabolism
1. N-Methyl-2-oxoglutaramate methylamidohydrolase (MOGMAH)
   H2O + N-Methyl-2-oxoglutaramate ⇌ 2-Oxoglutarate + methylammonium  (cytosol)
   Genes: WP_000231326.1 or WP_000824615.1 or WP_000392202.1

Citric acid cycle
1. ITP oxaloacetate carboxy lyase adding ITP phosphoenolpyruvate forming, irreversible (OAACLi)
   ITP(3-) + Oxaloacetate → CO2 + IDP(3-) + Phosphoenolpyruvate  (cytosol)
   Genes: SAG0043_RS120025 or WP_000595814.1

Unassigned
1. Oxaloacetate Decarboxylase (OAADC), EC 1.1.1.38, 1.1.1.40, 4.1.1.-, 4.1.1.3
   H+ + Oxaloacetate → CO2 + Pyruvate  (cytosol)
   Genes: WP_000348826.1 or SAG0043_RS119390
2. ATP:(R)-Glycerate 3-Phosphotransferase Ec:2.7.1.31 (r0339)
   ATP + D-glycerate → 3-Phospho-D-glycerate + ADP + H+  (cytosol)
   Genes: SAG0043_RS116840 or SAG0043_RS119870 or SAG0043_RS0110795 or WP_000869908.1

Cyanoamino acid metabolism
1. (Z)-phenylacetaldehyde-oxime hydro-lyase (PACALDOHL)
   (Z)-Phenylacetaldehyde oxime ⇌ Benzyl cyanide + H2O  (cytosol)
   Genes: WP_000369171.1 or WP_000625941.1 or SAG0043_RS113740

Oxidative phosphorylation
1. Inorganic Diphosphatase (PPA), EC 3.6.1.1
   H2O + Diphosphate → H+ + 2 phosphate  (cytosol)
   Genes: SAG0043_RS119025 or QOR44_RS06870 [WP_000036019.1]

Lipoate metabolism
1. RE1944 (RE1944C), EC 2.3.1.65
   ATP + Lipoate ⇌ lipoyl-AMP(1-) + Diphosphate  (cytosol)
   Genes: SAG0043_RS116330 or SAG0043_RS119990

Selenoamino acid metabolism
1. Se-Adenosylselenohomocysteine Hydrolase (SEAHCYSHYD), EC 3.3.1.1
   H2O + Se-Adenosylselenohomocysteine → Adenosine + Selenohomocysteine  (cytosol)
   Genes: WP_000158740.1 or SAG0043_RS113620 or WP_000128173.1
2. Selenate Adenylyltransferase (SELADT), EC 2.7.7.4
   ATP + H+ + selenate → Adenylylselenate + Diphosphate  (cytosol)
   Genes: neuA [WP_000802354.1]

ROS detoxification
1. Superoxide Dismutase (SPODM), EC 1.15.1.1
   2 H+ + 2 superoxide → Hydrogen peroxide + O2  (cytosol)
   Genes: SAG0043_RS116865
2. hydrogen peroxide reductase (thioredoxin) (THIORDXi), EC 1.11.1.7
   Hydrogen peroxide + Reduced thioredoxin → 2 H2O + Oxidized thioredoxin  (cytosol)
   Genes: SAG0043_RS113870

Taurine and hypotaurine metabolism
1. Hypotaurine:NAD+ Oxidoreductase (r0381)
   H2O + Hypotaurine + NAD+ ⇌ H+ + NADH + Taurine  (cytosol)
   Genes: WP_000043884.1
2. L-arginine:taurine amidinotransferase (TAUAT)
   L-arginine + Taurine ⇌ Ornithine + Taurocyamine  (cytosol)
   Genes: fsa [WP_000873297.1] or SAG0043_RS114395 or SAG0043_RS111585 or SAG0043_RS114030

Others
1. triphosphoribosyl-dephospho-CoA synthase (TPRDPCOAS)
   ATP + Dephospho-CoA + H+ ⇌ Adenine + 2-(5-triphosphoribosyl)-3-dephospho-CoA  (cytosol)
   Genes: SAG0043_RS119190 or QOR44_RS02145 [WP_000156042.1] or SAG0043_RS113275 or upp [WP_000514490.1]
2. Peptide-methionine thioredoxin-disulfide S-oxidoreductase (TRDOXOX)
   H2O + Peptide-L-methionine + Oxidized thioredoxin ⇌ Peptide-L-methionine (R)-S-oxide + Reduced thioredoxin  (cytosol)
   Genes: SAG0043_RS116225

CoA catabolism
1. ATP:Pantothenate 4-Phosphotransferase (r0679), EC 2.7.1.33
   N-[(R)-pantothenoyl]-L-cysteinate + ATP ⇌ N-((R)-4-Phosphopantothenoyl)-L-cysteine + ADP + H+  (cytosol)
   Genes: SAG0043_RS116135